Cardiolipin Biosynthesis CL(18:1(11Z)/16:0/20:4(5Z,8Z,11Z,14Z)/20:4(5Z,8Z,11Z,14Z)) (SMP0078641, PW079657)

Organism: Bos taurus
Category: Metabolic
Propagated by homology from PW029320

Description
Cardiolipin (CL) is an important component of the inner mitochondrial membrane where it constitutes about 20% of the total lipid composition. It is essential for the optimal function of numerous enzymes that are involved in mitochondrial energy metabolism. (Wikipedia) Cardiolipin biosynthesis occurs mainly in the mitochondria, but there also exists an alternative synthesis route for CDP-diacylglycerol that takes place in the endoplasmic reticulum. This second route may supplement this pathway. All membrane-localized enzymes are coloured dark green in the image. First, dihydroxyacetone phosphate (or glycerone phosphate) from glycolysis is used by the cytosolic enzyme glycerol-3-phosphate dehydrogenase [NAD(+)] to synthesize sn-glycerol 3-phosphate. Second, the mitochondrial outer membrane enzyme glycerol-3-phosphate acyltransferase esterifies an acyl-group to the sn-1 position of sn-glycerol 3-phosphate to form 1-acyl-sn-glycerol 3-phosphate (lysophosphatidic acid or LPA). Third, the enzyme 1-acyl-sn-glycerol-3-phosphate acyltransferase converts LPA into phosphatidic acid (PA or 1,2-diacyl-sn-glycerol 3-phosphate) by esterifying an acyl-group to the sn-2 position of the glycerol backbone. PA is then transferred to the inner mitochondrial membrane to continue cardiolipin synthesis. Fourth, magnesium-dependent phosphatidate cytidylyltransferase catalyzes the conversion of PA into CDP-diacylglycerol. Fifth, CDP-diacylglycerol--glycerol-3-phosphate 3-phosphatidyltransferase synthesizes phosphatidylglycerophosphate (PGP). Sixth, phosphatidylglycerophosphatase and protein-tyrosine phosphatase dephosphorylates PGP to form phosphatidylglycerol (PG). Last, cardiolipin synthase catalyzes the synthesis of cardiolipin by transferring a phosphatidyl group from a second CDP-diacylglycerol to PG. It requires a divalent metal cation cofactor.

Steps
1. NADH + Dihydroxyacetone phosphate + Hydrogen Ion => NAD + Glycerol 3-phosphate; enzyme: Glycerol-3-phosphate dehydrogenase [NAD(+)], cytoplasmic (GPD1)
2. Glycerol 3-phosphate + cis-Vaccenoyl-CoA => Coenzyme A + LPA(18:1(11Z)/0:0); enzyme: Dihydroxyacetone phosphate acyltransferase (GNPAT)
3. Palmityl-CoA + LPA(18:1(11Z)/0:0) => Coenzyme A + PA(18:1(11Z)/16:0); enzyme: 1-acyl-sn-glycerol-3-phosphate acyltransferase delta (AGPAT4)
4. Transport: PA(18:1(11Z)/16:0) [Mitochondrial Outer Membrane] => PA(18:1(11Z)/16:0) [Mitochondrial Inner Membrane]
5. Cytidine triphosphate + PA(18:1(11Z)/16:0) => CDP-DG(18:1(11Z)/16:0) + Pyrophosphate; enzyme: Phosphatidate cytidylyltransferase 2 (CDS2); EC 2.7.7.41
6. CDP-DG(18:1(11Z)/16:0) + Glycerol 3-phosphate => Cytidine monophosphate + PGP(18:1(11Z)/16:0); enzyme: CDP-diacylglycerol--glycerol-3-phosphate 3-phosphatidyltransferase, mitochondrial (PGS1); EC 2.7.8.5
7. Water + PGP(18:1(11Z)/16:0) => PG(18:1(11Z)/16:0) + Phosphate; enzyme: Protein tyrosine phosphatase, mitochondrial 1 (PTPMT1)
8. PG(18:1(11Z)/16:0) + CDP-DG(20:4(5Z,8Z,11Z,14Z)/20:4(5Z,8Z,11Z,14Z)) => Cytidine monophosphate + CL(18:1(11Z)/16:0/20:4(5Z,8Z,11Z,14Z)/20:4(5Z,8Z,11Z,14Z)); enzyme: CRLS1 protein (CRLS1)

Linked pathways
Glycolysis via Dihydroxyacetone phosphate

Proteins
Glycerol-3-phosphate dehydrogenase [NAD(+)], cytoplasmic (GPD1, Q5EA88); Phosphatidate cytidylyltransferase 2 (CDS2, A0JNC1); Dihydroxyacetone phosphate acyltransferase (GNPAT, A4IF87); CDP-diacylglycerol--glycerol-3-phosphate 3-phosphatidyltransferase, mitochondrial (PGS1, Q2KJ28); CRLS1 protein (CRLS1, A5PJS7); Protein tyrosine phosphatase, mitochondrial 1 (PTPMT1, Q2NKZ7); 1-acyl-sn-glycerol-3-phosphate acyltransferase delta (AGPAT4, Q5E9R2)

Metabolites
CDP-DG(18:1(11Z)/16:0); CDP-DG(20:4(5Z,8Z,11Z,14Z)/20:4(5Z,8Z,11Z,14Z)); CL(18:1(11Z)/16:0/20:4(5Z,8Z,11Z,14Z)/20:4(5Z,8Z,11Z,14Z)); Coenzyme A; Cytidine monophosphate; Cytidine triphosphate; Dihydroxyacetone phosphate; Glycerol 3-phosphate; Hydrogen Ion; LPA(18:1(11Z)/0:0); NAD; NADH; PA(18:1(11Z)/16:0); PG(18:1(11Z)/16:0); PGP(18:1(11Z)/16:0); Palmityl-CoA; Phosphate; Pyrophosphate; Water; cis-Vaccenoyl-CoA

References
PMID 22409430